Pathway: Cationic antimicrobial peptide (CAMP) resistance - Acetobacter pasteurianus 386B
KEGG pathway apk01503
Organism: Acetobacter pasteurianus 386B (Prokaryotes > Bacteria > Alphaproteobacteria > Acetobacter)
Genes are placed on KEGG's reference pathway by orthology. The organism may not use every step.
Class: Human Diseases > Drug resistance: antimicrobial

Interactions and regulation (reference wiring, genes placed by orthology)
- Key: -> activation, -| inhibition, => induced expression, =| repressed expression, --- binding, -+- dissociation, ..> indirect effect, -/- lost interaction, ... state change.
- acrA --- acrB
- the complex of acrA + acrB --- tolC/APA386B_463 [tolC]
- lpxA -> KDO2-lipid A

Genes
- amiA (APA386B_897): N-acetylmuramoyl-L-alanine amidase [K01448; EC 3.5.1.28]
- degP (APA386B_2229): endopeptidase DegP/Do [K04771; EC 3.4.21.107]
- degP (APA386B_1296): endopeptidase DegP/Do [K04771; EC 3.4.21.107]
- APA386B_1373: protease Do/DegP [K04771; EC 3.4.21.107]
- acrA (APA386B_1627): acriflavine resistance protein [K03585]
- acrB (APA386B_1628): acriflavine resistance protein [K18138]
- tolC (APA386B_79): type I secretion outer membrane protein, TolC [K12340]
- APA386B_463: outer membrane efflux protein [K12340]
- lpxA (APA386B_2162): acyl-[acyl-carrier-protein (ACP)]--UDP-N-acetylglucosamine O-acyltransferase [K00677; EC 2.3.1.129]
